Fatty acid metabolism - Endomicrobium proavitum
KEGG pathway epo01212
Organism: Endomicrobium proavitum (Prokaryotes > Bacteria > Elusimicrobiota > Endomicrobium)
The steps and any description are KEGG's general ones. This genome's genes are matched to them by orthology.
Class: Pathway map

Fatty acid biosynthesis, initiation (module M00082, complete in this genome)
(1) Acetyl-CoA => Malonyl-CoA. ATP + Acetyl-CoA + HCO3- <=> ADP + Orthophosphate + Malonyl-CoA (R00742, EC 6.4.1.2). Catalysed by acetyl-CoA carboxylase, biotin carboxylase subunit: accC (Epro_1160); acetyl-CoA carboxylase carboxyl transferase subunit alpha: accA (Epro_0026); acetyl-CoA carboxylase carboxyl transferase subunit beta: accD (Epro_0427); acetyl-CoA carboxylase biotin carboxyl carrier protein: accB (Epro_0580), accB (Epro_1159).
(2) Malonyl-CoA => Malonyl-[acyl-carrier protein]. Malonyl-CoA + Acyl-carrier protein <=> CoA + Malonyl-[acyl-carrier protein] (R01626, EC 2.3.1.39). Catalysed by [acyl-carrier-protein] S-malonyltransferase: fabD (Epro_0352).
(3) From the substrate of step 1: Acetyl-CoA => Acetyl-[acyl-carrier protein]. Reaction R01624. No gene is listed for this step.
(4) Acetyl-[acyl-carrier protein] + Malonyl-[acyl-carrier protein] => Acetoacetyl-[acp]. Acetyl-[acyl-carrier protein] + Malonyl-[acyl-carrier protein] <=> Acetoacetyl-[acp] + CO2 + Acyl-carrier protein (R04355, EC 2.3.1.179). Catalysed by 3-oxoacyl-[acyl-carrier-protein] synthase II: fabF (Epro_0355), Epro_0935, Epro_0949.
* Alternative to steps 3-4: Acetyl-CoA + Malonyl-[acyl-carrier protein] => Acetoacetyl-[acp]. Acetyl-CoA + Malonyl-[acyl-carrier protein] <=> Acetoacetyl-[acp] + CoA + CO2 (R10707, EC 2.3.1.180). Catalysed by 3-oxoacyl-[acyl-carrier-protein] synthase III: fabH (Epro_0351).

Further reactions
* Acetoacetyl-[acp] => (3R)-3-Hydroxybutanoyl-[acyl-carrier protein]. (3R)-3-Hydroxybutanoyl-[acyl-carrier protein] + NADP+ <=> Acetoacetyl-[acp] + NADPH + H+ (R04533, EC 1.1.1.100). Catalysed by 3-oxoacyl-[acyl-carrier protein] reductase: fabG (Epro_0353), fabG (Epro_0951).
* (3R)-3-Hydroxybutanoyl-[acyl-carrier protein] => But-2-enoyl-[acyl-carrier protein]. (3R)-3-Hydroxybutanoyl-[acyl-carrier protein] <=> But-2-enoyl-[acyl-carrier protein] + H2O (R04428, EC 4.2.1.59). Catalysed by UDP-3-O-[3-hydroxymyristoyl] N-acetylglucosamine deacetylase / 3-hydroxyacyl-[acyl-carrier-protein] dehydratase: lpxC (Epro_0450).
* Butyryl-[acp] + Malonyl-[acyl-carrier protein] => 3-Oxohexanoyl-[acp]. Butyryl-[acp] + Malonyl-[acyl-carrier protein] <=> 3-Oxohexanoyl-[acp] + CO2 + Acyl-carrier protein (R04952, EC 2.3.1.179). Catalysed by 3-oxoacyl-[acyl-carrier-protein] synthase II: fabF, Epro_0935, Epro_0949.
* 3-Oxohexanoyl-[acp] => (3R)-3-Hydroxyhexanoyl-[acyl-carrier protein]. (3R)-3-Hydroxyhexanoyl-[acyl-carrier protein] + NADP+ <=> 3-Oxohexanoyl-[acp] + NADPH + H+ (R04953, EC 1.1.1.100). Catalysed by 3-oxoacyl-[acyl-carrier protein] reductase: fabG.
* (3R)-3-Hydroxyhexanoyl-[acyl-carrier protein] => trans-Hex-2-enoyl-[acp]. (3R)-3-Hydroxyhexanoyl-[acyl-carrier protein] <=> trans-Hex-2-enoyl-[acp] + H2O (R04954, EC 4.2.1.59). Catalysed by UDP-3-O-[3-hydroxymyristoyl] N-acetylglucosamine deacetylase / 3-hydroxyacyl-[acyl-carrier-protein] dehydratase: lpxC.
* Hexanoyl-[acp] + Malonyl-[acyl-carrier protein] => 3-Oxooctanoyl-[acp]. Hexanoyl-[acp] + Malonyl-[acyl-carrier protein] <=> 3-Oxooctanoyl-[acp] + CO2 + Acyl-carrier protein (R04957, EC 2.3.1.179). Catalysed by 3-oxoacyl-[acyl-carrier-protein] synthase II: fabF, Epro_0935, Epro_0949.
* 3-Oxooctanoyl-[acp] => (3R)-3-Hydroxyoctanoyl-[acyl-carrier protein]. (3R)-3-Hydroxyoctanoyl-[acyl-carrier protein] + NADP+ <=> 3-Oxooctanoyl-[acp] + NADPH + H+ (R04536, EC 1.1.1.100). Catalysed by 3-oxoacyl-[acyl-carrier protein] reductase: fabG.
* (3R)-3-Hydroxyoctanoyl-[acyl-carrier protein] => trans-Oct-2-enoyl-[acp]. (3R)-3-Hydroxyoctanoyl-[acyl-carrier protein] <=> trans-Oct-2-enoyl-[acp] + H2O (R04537, EC 4.2.1.59). Catalysed by UDP-3-O-[3-hydroxymyristoyl] N-acetylglucosamine deacetylase / 3-hydroxyacyl-[acyl-carrier-protein] dehydratase: lpxC.
* Octanoyl-[acp] + Malonyl-[acyl-carrier protein] => 3-Oxodecanoyl-[acp]. Octanoyl-[acp] + Malonyl-[acyl-carrier protein] <=> 3-Oxodecanoyl-[acp] + CO2 + Acyl-carrier protein (R04960, EC 2.3.1.179). Catalysed by 3-oxoacyl-[acyl-carrier-protein] synthase II: fabF, Epro_0935, Epro_0949.
* 3-Oxodecanoyl-[acp] => (3R)-3-Hydroxydecanoyl-[acyl-carrier protein]. (3R)-3-Hydroxydecanoyl-[acyl-carrier protein] + NADP+ <=> 3-Oxodecanoyl-[acp] + NADPH (R04534, EC 1.1.1.100). Catalysed by 3-oxoacyl-[acyl-carrier protein] reductase: fabG.
* (3R)-3-Hydroxydecanoyl-[acyl-carrier protein] => trans-Dec-2-enoyl-[acp]. (3R)-3-Hydroxydecanoyl-[acyl-carrier protein] <=> trans-Dec-2-enoyl-[acp] + H2O (R04535, EC 4.2.1.59). Catalysed by UDP-3-O-[3-hydroxymyristoyl] N-acetylglucosamine deacetylase / 3-hydroxyacyl-[acyl-carrier-protein] dehydratase: lpxC.
* Decanoyl-[acp] + Malonyl-[acyl-carrier protein] => 3-Oxododecanoyl-[acp]. Decanoyl-[acp] + Malonyl-[acyl-carrier protein] <=> 3-Oxododecanoyl-[acp] + CO2 + Acyl-carrier protein (R04963, EC 2.3.1.179). Catalysed by 3-oxoacyl-[acyl-carrier-protein] synthase II: fabF, Epro_0935, Epro_0949.
* 3-Oxododecanoyl-[acp] => (3R)-3-Hydroxydodecanoyl-[acyl-carrier protein]. (3R)-3-Hydroxydodecanoyl-[acyl-carrier protein] + NADP+ <=> 3-Oxododecanoyl-[acp] + NADPH + H+ (R04964, EC 1.1.1.100). Catalysed by 3-oxoacyl-[acyl-carrier protein] reductase: fabG.
* (3R)-3-Hydroxydodecanoyl-[acyl-carrier protein] => trans-Dodec-2-enoyl-[acp]. (3R)-3-Hydroxydodecanoyl-[acyl-carrier protein] <=> trans-Dodec-2-enoyl-[acp] + H2O (R04965, EC 4.2.1.59). Catalysed by UDP-3-O-[3-hydroxymyristoyl] N-acetylglucosamine deacetylase / 3-hydroxyacyl-[acyl-carrier-protein] dehydratase: lpxC.
* Dodecanoyl-[acyl-carrier protein] + Malonyl-[acyl-carrier protein] => 3-Oxotetradecanoyl-[acp]. Dodecanoyl-[acyl-carrier protein] + Malonyl-[acyl-carrier protein] <=> 3-Oxotetradecanoyl-[acp] + CO2 + Acyl-carrier protein (R04726, EC 2.3.1.179). Catalysed by 3-oxoacyl-[acyl-carrier-protein] synthase II: fabF, Epro_0935, Epro_0949.
* 3-Oxotetradecanoyl-[acp] => (3R)-3-Hydroxytetradecanoyl-[acyl-carrier protein]. (3R)-3-Hydroxytetradecanoyl-[acyl-carrier protein] + NADP+ <=> 3-Oxotetradecanoyl-[acp] + NADPH + H+ (R04566, EC 1.1.1.100). Catalysed by 3-oxoacyl-[acyl-carrier protein] reductase: fabG.
* (3R)-3-Hydroxytetradecanoyl-[acyl-carrier protein] => trans-Tetradec-2-enoyl-[acp]. (3R)-3-Hydroxytetradecanoyl-[acyl-carrier protein] <=> trans-Tetradec-2-enoyl-[acp] + H2O (R04568, EC 4.2.1.59). Catalysed by UDP-3-O-[3-hydroxymyristoyl] N-acetylglucosamine deacetylase / 3-hydroxyacyl-[acyl-carrier-protein] dehydratase: lpxC.
* Tetradecanoyl-[acp] + Malonyl-[acyl-carrier protein] => 3-Oxohexadecanoyl-[acp]. Tetradecanoyl-[acp] + Malonyl-[acyl-carrier protein] <=> 3-Oxohexadecanoyl-[acp] + CO2 + Acyl-carrier protein (R04968, EC 2.3.1.179). Catalysed by 3-oxoacyl-[acyl-carrier-protein] synthase II: fabF, Epro_0935, Epro_0949.
* 3-Oxohexadecanoyl-[acp] => (3R)-3-Hydroxypalmitoyl-[acyl-carrier protein]. (3R)-3-Hydroxypalmitoyl-[acyl-carrier protein] + NADP+ <=> 3-Oxohexadecanoyl-[acp] + NADPH + H+ (R04543, EC 1.1.1.100). Catalysed by 3-oxoacyl-[acyl-carrier protein] reductase: fabG.
* (3R)-3-Hydroxypalmitoyl-[acyl-carrier protein] => trans-Hexadec-2-enoyl-[acp]. (3R)-3-Hydroxypalmitoyl-[acyl-carrier protein] <=> trans-Hexadec-2-enoyl-[acp] + H2O (R04544, EC 4.2.1.59). Catalysed by UDP-3-O-[3-hydroxymyristoyl] N-acetylglucosamine deacetylase / 3-hydroxyacyl-[acyl-carrier-protein] dehydratase: lpxC.
* Hexadecanoyl-[acp] => 3-Oxostearoyl-[acp]. Hexadecanoyl-[acp] + Malonyl-[acyl-carrier protein] <=> 3-Oxostearoyl-[acp] + Acyl-carrier protein + CO2 (R07762, EC 2.3.1.179). Catalysed by 3-oxoacyl-[acyl-carrier-protein] synthase II: fabF, Epro_0935, Epro_0949.
* 3-Oxostearoyl-[acp] => (3R)-3-Hydroxyoctadecanoyl-[acyl-carrier protein]. 3-Oxostearoyl-[acp] + NADPH + H+ <=> (3R)-3-Hydroxyoctadecanoyl-[acyl-carrier protein] + NADP+ (R07763, EC 1.1.1.100). Catalysed by 3-oxoacyl-[acyl-carrier protein] reductase: fabG.

Modules complete in this genome
* Fatty acid biosynthesis, initiation (M00082)
